Amino Acid Metabolism in Bacillus thermoamylovorans 1A1
Subsystem of EMBL GEMs Bacillus thermoamylovorans 1A1, a genome-scale metabolic model of Bacillus thermoamylovorans 1A1. It holds 4 reactions and 5 genes.
The model file names no subsystems; reactions are grouped by the subsystem or pathway that their identifiers have in BiGG, VMH, KEGG or MetaCyc, so a group may be only a fragment of its pathway.

1. L-alanine dehydrogenase (ALAD_L), EC 1.4.1.1
   L-Alanine + H2O + NAD+ → H+ + NADH + Ammonium + Pyruvate  (cytosol)
   Genes: WP_034769321.1

2. Carboxyspermidine dehydrogenase (CSPMDDH), EC 1.5.1.43
   L-Aspartate 4-semialdehyde + H+ + NADPH + Putrescine → H2O + NADP+ + Carboxyspermidine  (cytosol)
   Genes: WP_034773509.1

3. Carboxynorspermidine decarboxylase (CSPMDDC), EC 4.1.1.96
   H+ + Carboxyspermidine → CO2 + Spermidine  (cytosol)
   Genes: WP_034773512.1

4. Ornithine transacetylase (ORNTAC), EC 2.3.1.35
   N2-Acetyl-L-ornithine + L-Glutamate ⇌ N-Acetyl-L-glutamate + Ornithine  (cytosol)
   Genes: WP_034767595.1 or WP_034769055.1